# De Novo Triacylglycerol Biosynthesis TG(8:0/12:0/12:0) (SMP0104805, PW105846)

Organism: Rattus norvegicus
Category: Metabolic

## Summary
A triglyceride (TG, triacylglycerol, TAG, or triacylglyceride) is an ester derived from glycerol and three fatty acids. Triglycerides are the main constituents of body fat in humans and other animals, as well as vegetable fat. They are also present in the blood to enable the bidirectional transference of adipose fat and blood glucose from the liver, and are a major component of human skin oils (Wikipedia). De novo biosynthesis of triglycerides is also known as the phosphatidic acid pathway, and it is mainly associated with the liver and adipose tissue. All membrane-localized enzymes are coloured dark green in the image. First, dihydroxyacetone phosphate (or glycerone phosphate) from glycolysis is used by the cytosolic enzyme glycerol-3-phosphate dehydrogenase [NAD(+)] to synthesize sn-glycerol 3-phosphate. Second, the mitochondrial outer membrane enzyme glycerol-3-phosphate acyltransferase esterifies an acyl-group to the sn-1 position of sn-glycerol 3-phosphate to form 1-acyl-sn-glycerol 3-phosphate (lysophosphatidic acid or LPA). The next three steps are localized to the endoplasmic reticulum membrane. The enzyme 1-acyl-sn-glycerol-3-phosphate acyltransferase converts LPA into phosphatidic acid (1,2-diacyl-sn-glycerol 3-phosphate) by esterifying an acyl-group to the sn-2 position of the glycerol backbone. Next, magnesium-dependent phosphatidate phosphatase catalyzes the conversion of phosphatidic acid into diacylglycerol. Last, the enzyme diacylglycerol O-acyltransferase synthesizes triacylglycerol from diacylglycerol and a fatty acyl-CoA.

## Proteins
Glycerol-3-phosphate dehydrogenase [NAD(+)] (Gpd1l, D3ZAP9); Glycerol-3-phosphate acyltransferase 2, mitochondrial (Gpat2, D3ZI76); 1-acylglycerol-3-phosphate O-acyltransferase 1; Lipin 2; Diacylglycerol O-acyltransferase 1 (Dgat1, Q9ERM3)

## Metabolites
Coenzyme A; DG(8:0/12:0/0:0); Dihydroxyacetone phosphate; Glycerol 3-phosphate; Hydrogen Ion; LPA(8:0/0:0); Lauroyl-CoA; NAD; NADH; Octanoyl-CoA; PA(8:0/12:0); Phosphate; TG(8:0/12:0/12:0); Water

## Steps
1. NADH + Dihydroxyacetone phosphate + Hydrogen Ion => NAD + Glycerol 3-phosphate; catalysed by Glycerol-3-phosphate dehydrogenase [NAD(+)], cytoplasmic (Gpd1l)
2. Octanoyl-CoA + Glycerol 3-phosphate => Coenzyme A + LPA(8:0/0:0); catalysed by Glycerol-3-phosphate acyltransferase 2, mitochondrial (Gpat2)
3. Transport: LPA(8:0/0:0) [Mitochondrial Outer Membrane] => LPA(8:0/0:0) [Endoplasmic Reticulum Membrane]
4. LPA(8:0/0:0) + Lauroyl-CoA => Coenzyme A + PA(8:0/12:0); catalysed by 1-acylglycerol-3-phosphate O-acyltransferase 1
5. PA(8:0/12:0) + Water => DG(8:0/12:0/0:0) + Phosphate; catalysed by Lipin 2
6. Lauroyl-CoA + DG(8:0/12:0/0:0) => Coenzyme A + TG(8:0/12:0/12:0); catalysed by Diacylglycerol O-acyltransferase (Dgat1)

## Linked pathways
Glycolysis via Dihydroxyacetone phosphate